Linoleic acid metabolism in Escherichia coli O55:H7 (strain CB9615 / EPEC)
Subsystem of Path2Models BMID000000141522, a genome-scale metabolic model of Escherichia coli O55:H7 (strain CB9615 / EPEC). It holds 1 reaction and 1 gene.
The model assigns no subsystems; reactions are grouped by the KEGG pathway of their KEGG reaction, so a group may be only a fragment of its pathway. Arrows are two-way because the pipeline did not curate directions.

1. Phosphatidylcholine 2-acylhydrolase (MNXR48787_i), EC 3.1.1.4
   linoleate + 1-acylglycerophosphocholine <=> a 1,2-diacyl-sn-glycero-3-phosphocholine + H2O  (intracellular)
   Genes: G2583_4621
   KEGG R07064